# Cardiolipin Biosynthesis CL(i-13:0/i-19:0/i-15:0/i-17:0) (SMP0059352, PW060291)

Organism: Homo sapiens
Category: Disease

## Summary
Cardiolipin (CL) is an important component of the inner mitochondrial membrane where it constitutes about 20% of the total lipid composition. It is essential for the optimal function of numerous enzymes that are involved in mitochondrial energy metabolism. (Wikipedia) Cardiolipin biosynthesis occurs mainly in the mitochondria, but there also exists an alternative synthesis route for CDP-diacylglycerol that takes place in the endoplasmic reticulum. This second route may supplement this pathway. All membrane-localized enzymes are coloured dark green in the image. First, dihydroxyacetone phosphate (or glycerone phosphate) from glycolysis is used by the cytosolic enzyme glycerol-3-phosphate dehydrogenase [NAD(+)] to synthesize sn-glycerol 3-phosphate. Second, the mitochondrial outer membrane enzyme glycerol-3-phosphate acyltransferase esterifies an acyl-group to the sn-1 position of sn-glycerol 3-phosphate to form 1-acyl-sn-glycerol 3-phosphate (lysophosphatidic acid or LPA). Third, the enzyme 1-acyl-sn-glycerol-3-phosphate acyltransferase converts LPA into phosphatidic acid (PA or 1,2-diacyl-sn-glycerol 3-phosphate) by esterifying an acyl-group to the sn-2 position of the glycerol backbone. PA is then transferred to the inner mitochondrial membrane to continue cardiolipin synthesis. Fourth, magnesium-dependent phosphatidate cytidylyltransferase catalyzes the conversion of PA into CDP-diacylglycerol. Fifth, CDP-diacylglycerol--glycerol-3-phosphate 3-phosphatidyltransferase synthesizes phosphatidylglycerophosphate (PGP). Sixth, phosphatidylglycerophosphatase and protein-tyrosine phosphatase dephosphorylates PGP to form phosphatidylglycerol (PG). Last, cardiolipin synthase catalyzes the synthesis of cardiolipin by transferring a phosphatidyl group from a second CDP-diacylglycerol to PG. It requires a divalent metal cation cofactor. Newly synthesized cardiolipins undergo remodeling, a process carried out by the enzyme tafazzin. A mutated tafazzin gene disrupts this post-synthetic remodeling and causes Barth syndrome (BTHS), an X-linked human disease (PMID: 16973164). BTHS patients seem to lack acyl specificity and consequently, many potential cardiolipin species can exist (PMID: 16226238).

## Proteins
Phosphatidate cytidylyltransferase 2 (CDS2, O95674); Cardiolipin synthase (CRLS1, Q9UJA2); CDP-diacylglycerol--glycerol-3-phosphate 3-phosphatidyltransferase, mitochondrial (PGS1, Q32NB8); Glycerol-3-phosphate acyltransferase 1, mitochondrial (GPAM, Q9HCL2); Glycerol-3-phosphate dehydrogenase [NAD(+)], cytoplasmic (GPD1, P21695); Phosphatidylglycerophosphatase and protein-tyrosine phosphatase 1 (PTPMT1, Q8WUK0); 1-acyl-sn-glycerol-3-phosphate acyltransferase epsilon (AGPAT5, Q9NUQ2)

## Metabolites
CDP-DG(i-13:0/i-19:0); CDP-DG(i-15:0/i-17:0); CL(i-13:0/i-19:0/i-15:0/i-17:0); Coenzyme A; Cytidine monophosphate; Cytidine triphosphate; Dihydroxyacetone phosphate; Glycerol 3-phosphate; Hydrogen Ion; Isononadecanoyl-CoA; Isotridecanoyl-CoA; LPA(i-13:0/0:0); NAD; NADH; PA(i-13:0/i-19:0); PG(i-13:0/i-19:0); PGP(i-13:0/i-19:0); Phosphate; Pyrophosphate; Water

## Reactions and transport
1. NADH + Dihydroxyacetone phosphate + Hydrogen Ion => NAD + Glycerol 3-phosphate; catalysed by Glycerol-3-phosphate dehydrogenase [NAD(+)], cytoplasmic (GPD1)
2. Isotridecanoyl-CoA + Glycerol 3-phosphate => Coenzyme A + LPA(i-13:0/0:0); catalysed by Glycerol-3-phosphate acyltransferase 1, mitochondrial (GPAM)
3. LPA(i-13:0/0:0) + Isononadecanoyl-CoA => Coenzyme A + PA(i-13:0/i-19:0); catalysed by 1-acyl-sn-glycerol-3-phosphate acyltransferase epsilon (AGPAT5)
4. Cytidine triphosphate + PA(i-13:0/i-19:0) => CDP-DG(i-13:0/i-19:0) + Pyrophosphate; catalysed by Phosphatidate cytidylyltransferase 2 (CDS2); EC 2.7.7.41
5. CDP-DG(i-13:0/i-19:0) + Glycerol 3-phosphate => PGP(i-13:0/i-19:0) + Cytidine monophosphate; catalysed by CDP-diacylglycerol--glycerol-3-phosphate 3-phosphatidyltransferase, mitochondrial (PGS1); EC 2.7.8.5
6. PGP(i-13:0/i-19:0) + Water => PG(i-13:0/i-19:0) + Phosphate; catalysed by Phosphatidylglycerophosphatase and protein-tyrosine phosphatase 1 (PTPMT1)
7. CDP-DG(i-15:0/i-17:0) + PG(i-13:0/i-19:0) => Cytidine monophosphate + CL(i-13:0/i-19:0/i-15:0/i-17:0); catalysed by Cardiolipin synthase (CRLS1)

## Linked pathways
Glycolysis via Dihydroxyacetone phosphate

## References
PMID 16678169, PMID 21173190, PMID 22409430, PMID 18238778, PMID 16460752, PMID 24549054, PMID 7772607, PMID 14702039, PMID 17974005